Pathway: Benzoate degradation - Gordonia sp. X0973
KEGG pathway goo00362
Organism: Gordonia sp. X0973 (Prokaryotes > Bacteria > Actinomycetota > Gordonia)
Projected from a reference pathway through KEGG orthologs, so not all of it need apply to this organism.
Only part of this genome's gene assignments is listed here.
Class: Metabolism > Xenobiotics biodegradation and metabolism

Reactions:
Cyclohexane-1-carboxylate => trans-4-Hydroxycyclohexanecarboxylate. Cyclohexane-1-carboxylate + 2 Reduced ferredoxin + Oxygen + 2 H+ <=> trans-4-Hydroxycyclohexanecarboxylate + 2 Oxidized ferredoxin + H2O (R13327, EC 1.14.15.40). Catalysed by 3-phenylpropionate/trans-cinnamate dioxygenase ferredoxin reductase component: HUN08_10155; ferredoxin, 2Fe-2S: HUN08_17095.
4-Hydroxy-2-oxopentanoate => Acetaldehyde + Pyruvate. Acetaldehyde + Pyruvate <=> 4-Hydroxy-2-oxopentanoate (R00750, EC 4.1.3.39). Catalysed by 4-hydroxy 2-oxovalerate aldolase: dmpG (HUN08_02910).
Acetaldehyde <=> Acetyl-CoA. Acetaldehyde + CoA + NAD+ <=> Acetyl-CoA + NADH + H+ (R00228, EC 1.2.1.10). Catalysed by acetaldehyde dehydrogenase: HUN08_02905.
Acetoacetyl-CoA => Acetyl-CoA. 2 Acetyl-CoA <=> CoA + Acetoacetyl-CoA (R00238, EC 2.3.1.9). Catalysed by acetyl-CoA C-acetyltransferase: HUN08_06395, HUN08_17315, HUN08_17565.
